One subsystem of bin_48 (hariszaf/microbetag), a genome-scale metabolic model of an organism or community that the file does not name: 101 reactions and 111 genes.
The model file names no subsystems; reactions are grouped by the subsystem or pathway that their identifiers have in BiGG, VMH, KEGG or MetaCyc, so a group may be only a fragment of its pathway.

1. ADNt2r
   H+ [extracellular space] + Adenosine [extracellular space] <=> Adenosine [cytosol] + H+ [cytosol]
   Genes: bin_48.peg.3013

2. nitrite transport in via proton symport, reversible
   Nitrite [extracellular space] + H+ [extracellular space] <=> Nitrite [cytosol] + H+ [cytosol]
   Genes: bin_48.peg.2725 or bin_48.peg.2717 or bin_48.peg.2725

3. Nitrate reductase (Menaquinol-8) (periplasm)
   Nitrate [cytosol] + 2 H+ [cytosol] + Menaquinol 8 [cytosol] <=> H2O [cytosol] + 2 H+ [extracellular space] + Nitrite [cytosol] + Menaquinone 8 [cytosol]
   Genes: bin_48.peg.2721 or bin_48.peg.2718 or bin_48.peg.2720 or (bin_48.peg.2728 and bin_48.peg.2727 and bin_48.peg.2729 and bin_48.peg.2726)

4. Nitrate reductase cytochrome-c type (2 protons translocated)
   Cytochrome-C-red [cytosol] + 3 H+ [extracellular space] + Nitrate [cytosol] <=> Cytochrome-C-ox [cytosol] + H2O [cytosol] + Nitrite [cytosol]
   Genes: bin_48.peg.2727 or bin_48.peg.2729 or bin_48.peg.2728 or bin_48.peg.2719 or bin_48.peg.2721 or bin_48.peg.2718 or bin_48.peg.2720 or bin_48.peg.2726

5. hydrogenase (ubiquinone-8: 2 protons) (periplasm), EC 1.18.99.1
   H2 [cytosol] + Ubiquinone-8 [cytosol] + 2 H+ [cytosol] => Ubiquinol-8 [cytosol] + 2 H+ [extracellular space]
   Genes: bin_48.peg.1680

6. L-methionine R-oxide transport via ABC system
   L-methionine R-oxide [extracellular space] + H2O [cytosol] + ATP [cytosol] => L-methionine R-oxide [cytosol] + ADP [cytosol] + Phosphate [cytosol] + H+ [cytosol]
   Genes: bin_48.peg.3627 and bin_48.peg.1049 and bin_48.peg.1048

7. Lead (Pb+2) ABC transporter
   Pb [cytosol] + H2O [cytosol] + ATP [cytosol] => Pb [extracellular space] + ADP [cytosol] + Phosphate [cytosol] + H+ [cytosol]
   Genes: bin_48.peg.320

8. glycine transport in/out via proton symport, EC 2.A.3.1.-
   Glycine [extracellular space] + H+ [extracellular space] <=> Glycine [cytosol] + H+ [cytosol]
   Genes: bin_48.peg.1483 or bin_48.peg.620

9. deoxyuridine transport in via proton symport (periplasm)
   Deoxyuridine [extracellular space] + H+ [extracellular space] <=> Deoxyuridine [cytosol] + H+ [cytosol]
   Genes: bin_48.peg.3013

10. phosphate ABC transporter permease protein
   PPi [cytosol] + H+ [cytosol] => PPi [extracellular space] + H+ [extracellular space]
   Genes: bin_48.peg.788

11. salicin transport via PEP:Pyr PTS
   Phosphoenolpyruvate [cytosol] + Salicin [extracellular space] <=> Salicin-6P [cytosol] + Pyruvate [cytosol]
   Genes: bin_48.peg.758

12. D-glucosamine transport via PEP:Pyr PTS
   GLUM [extracellular space] + Phosphoenolpyruvate [cytosol] <=> D-Glucosamine phosphate [cytosol] + Pyruvate [cytosol]
   Genes: bin_48.peg.758

13. D-fructose transport via PEP:Pyr PTS
   D-Fructose [extracellular space] + Phosphoenolpyruvate [cytosol] <=> D-fructose-1-phosphate [cytosol] + Pyruvate [cytosol]
   Genes: bin_48.peg.758

14. mannitol transport via PEP:Pyr PTS
   D-Mannitol [extracellular space] + Phosphoenolpyruvate [cytosol] <=> D-mannitol-1-phosphate [cytosol] + Pyruvate [cytosol]
   Genes: bin_48.peg.758

15. maltose transport via PEP:Pyr PTS
   Maltose [extracellular space] + Phosphoenolpyruvate [cytosol] <=> maltose-6-phosphate [cytosol] + Pyruvate [cytosol]
   Genes: bin_48.peg.758

16. sucrose transport via PEP:Pyr PTS
   Sucrose [extracellular space] + Phosphoenolpyruvate [cytosol] <=> 6-Phosphosucrose [cytosol] + Pyruvate [cytosol]
   Genes: bin_48.peg.758

17. Galactitol transport via PEP:Pyr PTS
   Dulcose [extracellular space] + Phosphoenolpyruvate [cytosol] <=> Galactitol 1-phosphate [cytosol] + Pyruvate [cytosol]
   Genes: bin_48.peg.758

18. N-Acetyl-D-glucosamine transport via PEP:Pyr PTS
   N-Acetyl-D-glucosamine [extracellular space] + Phosphoenolpyruvate [cytosol] <=> Pyruvate [cytosol] + N-Acetyl-D-glucosamine 6-phosphate [cytosol]
   Genes: bin_48.peg.758

19. arbutin transport via PEP:Pyr PTS
   Ursin [extracellular space] + Phosphoenolpyruvate [cytosol] <=> Arbutin-6P [cytosol] + Pyruvate [cytosol]
   Genes: bin_48.peg.758

20. D-sorbitol transport via PEP:Pyr PTS (periplasm)
   Sorbitol [extracellular space] + Phosphoenolpyruvate [cytosol] <=> Sorbitol 6-phosphate [cytosol] + Pyruvate [cytosol]
   Genes: bin_48.peg.758

21. D-mannose transport via PEP:Pyr PTS
   D-Mannose [extracellular space] + Phosphoenolpyruvate [cytosol] <=> D-mannose-6-phosphate [cytosol] + Pyruvate [cytosol]
   Genes: bin_48.peg.758

22. D-glucose transport via PEP:Pyr PTS
   D-Glucose [extracellular space] + Phosphoenolpyruvate [cytosol] <=> D-glucose-6-phosphate [cytosol] + Pyruvate [cytosol]
   Genes: bin_48.peg.759 or bin_48.peg.758

23. trehalose transport via PEP:Pyr PTS
   TRHL [extracellular space] + Phosphoenolpyruvate [cytosol] <=> Trehalose 6-phosphate [cytosol] + Pyruvate [cytosol]
   Genes: bin_48.peg.758

24. Cadmium-translocating P-type ATPase, EC 3.6.3.3, 3.6.3.46, 3.A.3.-.-
   Cd2+ [cytosol] + H2O [cytosol] + ATP [cytosol] => Cd2+ [extracellular space] + ADP [cytosol] + Phosphate [cytosol] + H+ [cytosol]
   Genes: bin_48.peg.320

25. cadminum transport out via antiport
   H+ [extracellular space] + K+ [extracellular space] + Cd2+ [cytosol] <=> H+ [cytosol] + K+ [cytosol] + Cd2+ [extracellular space]
   Genes: bin_48.peg.2794 or bin_48.peg.2772 or bin_48.peg.2793 or bin_48.peg.1888 or bin_48.peg.2798 or bin_48.peg.2796

26. Cob(1)alamin transport via ABC system (periplasm), EC 3.6.3.33
   Cbl [extracellular space] + H2O [cytosol] + ATP [cytosol] => Cbl [cytosol] + ADP [cytosol] + Phosphate [cytosol] + H+ [cytosol]
   Genes: bin_48.peg.3390

27. INSt2r
   Inosine [extracellular space] + H+ [extracellular space] <=> Inosine [cytosol] + H+ [cytosol]
   Genes: bin_48.peg.3013

28. H2Ot5
   H2O [cytosol] => H2O [extracellular space]
   Genes: bin_48.peg.28 or bin_48.peg.2195

29. Transport of cytidine, extracellular
   Cytidine [extracellular space] + H+ [extracellular space] <=> Cytidine [cytosol] + H+ [cytosol]
   Genes: bin_48.peg.3013

30. NAD(P) transhydrogenase (periplasm), EC 1.6.1.1
   NADH [cytosol] + NADP [cytosol] + 2 H+ [extracellular space] <=> NAD [cytosol] + NADPH [cytosol] + 2 H+ [cytosol]
   Genes: bin_48.peg.2068 or bin_48.peg.2069 or bin_48.peg.2073

31. Transport of thymidine, extracellular
   Thymidine [extracellular space] + H+ [extracellular space] <=> Thymidine [cytosol] + H+ [cytosol]
   Genes: bin_48.peg.3013

32. L-arabinose transport via proton symport
   L-Arabinose [extracellular space] + H+ [extracellular space] <=> L-Arabinose [cytosol] + H+ [cytosol]
   Genes: bin_48.peg.3121

33. transport of (r)-3-hydroxybutanoate [extraorganism-cytosol](passive)
   (R)-3-Hydroxybutanoate [extracellular space] <=> (R)-3-Hydroxybutanoate [cytosol]
   Genes: bin_48.peg.1499

34. Ammonia transport via diffusion
   NH3 [extracellular space] <=> NH3 [cytosol]
   Genes: bin_48.peg.1009

35. nickel transport via ABC system, EC 3.6.3.24, 7.2.2.i
   Ni2+ [extracellular space] + H2O [cytosol] + ATP [cytosol] => Ni2+ [cytosol] + ADP [cytosol] + Phosphate [cytosol] + H+ [cytosol]
   Genes: bin_48.peg.3508

36. potassium irreversible transport via proton symporter, EC 2.A.37.-.-
   K+ [extracellular space] + H+ [extracellular space] <=> K+ [cytosol] + H+ [cytosol]
   Genes: bin_48.peg.2911 or bin_48.peg.2912

37. phosphate-transporting ATPase, EC 3.6.3.27, 3.A.1.7.-, 7.3.2.1
   Phosphate [extracellular space] + H2O [cytosol] + ATP [cytosol] => ADP [cytosol] + 2 Phosphate [cytosol] + H+ [cytosol]
   Genes: bin_48.peg.3199 or bin_48.peg.1825 or bin_48.peg.1824 or bin_48.peg.1822 or bin_48.peg.1152 or bin_48.peg.600 or bin_48.peg.2349 or bin_48.peg.1157 or bin_48.peg.1159 or bin_48.peg.1161 or bin_48.peg.1165 or bin_48.peg.1730 or bin_48.peg.1155 or bin_48.peg.1167 or bin_48.peg.1163 or bin_48.peg.1823

38. nonpolar-amino-acid-transporting ATPase, EC 3.6.3.22
   L-Methionine [extracellular space] + H2O [cytosol] + ATP [cytosol] => ADP [cytosol] + Phosphate [cytosol] + L-Methionine [cytosol] + H+ [cytosol]
   Genes: bin_48.peg.1050 or (bin_48.peg.3627 and bin_48.peg.1049 and bin_48.peg.1048)

39. cytochrome oxidase bo3 (ubiquinol-8: 2.5 protons)
   0.5 O2 [cytosol] + 2.5 H+ [cytosol] + Ubiquinol-8 [cytosol] => H2O [cytosol] + 2.5 H+ [extracellular space] + Ubiquinone-8 [cytosol]
   Genes: bin_48.peg.399 or bin_48.peg.2150 or bin_48.peg.2147 or (bin_48.peg.1228 and bin_48.peg.1229) or bin_48.peg.2149 or bin_48.peg.2148 or (bin_48.peg.1681 and bin_48.peg.1680)

40. Transport of deoxyadenosine, extracellular
   Deoxyadenosine [extracellular space] + H+ [extracellular space] <=> Deoxyadenosine [cytosol] + H+ [cytosol]
   Genes: bin_48.peg.3013

41. Uridine permease
   Uridine [extracellular space] + H+ [extracellular space] <=> H+ [cytosol] + Uridine [cytosol]
   Genes: bin_48.peg.3013

42. Hexadecanoate transport via proton symport
   Palmitate [extracellular space] + H+ [extracellular space] <=> H+ [cytosol] + Palmitate [cytosol]
   Genes: bin_48.peg.2285

43. Transport of deoxycytidine, extracellular
   Deoxycytidine [extracellular space] + H+ [extracellular space] <=> H+ [cytosol] + Deoxycytidine [cytosol]
   Genes: bin_48.peg.3013

44. D-serine transport via proton symport, EC 2.A.3.1.-
   D-Serine [extracellular space] + H+ [extracellular space] <=> D-Serine [cytosol] + H+ [cytosol]
   Genes: bin_48.peg.1483 or bin_48.peg.620

45. SERt2, EC 2.A.42.-.-
   L-Serine [extracellular space] + H+ [extracellular space] <=> L-Serine [cytosol] + H+ [cytosol]
   Genes: bin_48.peg.1483 or bin_48.peg.620

46. D-xylose transport in via proton symport
   Xylose [extracellular space] + H+ [extracellular space] <=> Xylose [cytosol] + H+ [cytosol]
   Genes: bin_48.peg.3121

47. D-methionine transport via ABC system, EC 7.4.2.j
   D-Methionine [extracellular space] + H2O [cytosol] + ATP [cytosol] => D-Methionine [cytosol] + ADP [cytosol] + Phosphate [cytosol] + H+ [cytosol]
   Genes: bin_48.peg.3627 and bin_48.peg.1049 and bin_48.peg.1048

48. deoxyguanosine transport in via proton symport (periplasm)
   Deoxyguanosine [extracellular space] + H+ [extracellular space] <=> H+ [cytosol] + Deoxyguanosine [cytosol]
   Genes: bin_48.peg.3013

49. D-glucuronate transport via proton symport, reversible, EC 2.A.1.14.-
   Glucuronate [extracellular space] + H+ [extracellular space] <=> Glucuronate [cytosol] + H+ [cytosol]
   Genes: bin_48.peg.2957

50. NADH dehydrogenase (ubiquinone-8 & 3.5 protons), EC 1.6.5.3
   NADH [cytosol] + 4.5 H+ [cytosol] + Ubiquinone-8 [cytosol] <=> NAD [cytosol] + 3.5 H+ [extracellular space] + Ubiquinol-8 [cytosol]
   Genes: bin_48.peg.266 and bin_48.peg.256 and bin_48.peg.268 and bin_48.peg.261 and bin_48.peg.265 and bin_48.peg.263 and bin_48.peg.267 and bin_48.peg.259 and bin_48.peg.258 and bin_48.peg.255 and bin_48.peg.260 and bin_48.peg.264 and bin_48.peg.257 and bin_48.peg.262

51. deoxyinosine transport in via proton symport (periplasm)
   Deoxyinosine [extracellular space] + H+ [extracellular space] <=> Deoxyinosine [cytosol] + H+ [cytosol]
   Genes: bin_48.peg.3013

52. D-galacturonate transport via proton symport, reversible, EC 2.A.1.14.-
   D-Galacturonate [extracellular space] + H+ [extracellular space] <=> D-Galacturonate [cytosol] + H+ [cytosol]
   Genes: bin_48.peg.2957

53. Heme transport via ABC system
   Heme [extracellular space] + H2O [cytosol] + ATP [cytosol] => ADP [cytosol] + Phosphate [cytosol] + Heme [cytosol] + H+ [cytosol]
   Genes: bin_48.peg.415 or bin_48.peg.416 or bin_48.peg.414

54. D-alanine transport via proton symport, EC 2.A.3.1.-
   D-Alanine [extracellular space] + H+ [extracellular space] <=> H+ [cytosol] + D-Alanine [cytosol]
   Genes: bin_48.peg.1483 or bin_48.peg.620 or bin_48.peg.1483 or bin_48.peg.620

55. D-galactose transport in via proton symport
   Galactose [extracellular space] + H+ [extracellular space] <=> H+ [cytosol] + Galactose [cytosol]
   Genes: bin_48.peg.3121

56. K(+)-importing ATPase, EC 3.6.3.10, 3.6.3.12, 7.2.2.d
   H2O [cytosol] + ATP [cytosol] + K+ [extracellular space] => ADP [cytosol] + Phosphate [cytosol] + H+ [cytosol] + K+ [cytosol]
   Genes: bin_48.peg.3324 or bin_48.peg.3325 or bin_48.peg.3328

57. iron (II) transport via diffusion (extracellular to periplasm)
   Fe2+ [cytosol] <=> Fe2+ [extracellular space]
   Genes: bin_48.peg.1403

58. Maltose-ABC transport, EC 3.6.3.18, 3.6.3.19, 3.A.1.1.-
   H2O [cytosol] + ATP [cytosol] + Maltose [extracellular space] => ADP [cytosol] + Phosphate [cytosol] + H+ [cytosol] + Maltose [cytosol]
   Genes: bin_48.peg.3545 or bin_48.peg.3546

59. acetoacetate transport via proton symport
   Acetoacetate [extracellular space] + H+ [extracellular space] <=> H+ [cytosol] + Acetoacetate [cytosol]
   Genes: bin_48.peg.1618

60. Butyrate transport via proton symport, reversible
   Butyrate [extracellular space] + H+ [extracellular space] <=> Butyrate [cytosol] + H+ [cytosol]
   Genes: bin_48.peg.1618

61. Inorganic phosphate transporter, EC 2.A.20.-.-
   Phosphate [cytosol] + H+ [cytosol] => Phosphate [extracellular space] + H+ [extracellular space]
   Genes: bin_48.peg.788

62. ZN2t4
   Zn2+ [cytosol] + H+ [extracellular space] + K+ [extracellular space] <=> Zn2+ [extracellular space] + H+ [cytosol] + K+ [cytosol]
   Genes: bin_48.peg.2794 or bin_48.peg.2772 or bin_48.peg.2793 or bin_48.peg.1888 or bin_48.peg.2798 or bin_48.peg.2796

63. sulfate-transporting ATPase, EC 3.6.3.25
   Sulfate [extracellular space] + H2O [cytosol] + ATP [cytosol] => ADP [cytosol] + Phosphate [cytosol] + Sulfate [cytosol] + H+ [cytosol]
   Genes: bin_48.peg.653 and bin_48.peg.654 and bin_48.peg.655 and bin_48.peg.652

64. Proton sodium antiport
   Na+ [extracellular space] + H+ [cytosol] <=> Na+ [cytosol] + H+ [extracellular space]
   Genes: bin_48.peg.35 or bin_48.peg.35 or bin_48.peg.2378

65. Glycine betaine transport via proton symport, reversible, EC 2.A.1.6.-
   BET [extracellular space] + H+ [extracellular space] <=> H+ [cytosol] + BET [cytosol]
   Genes: bin_48.peg.27

66. Tetradecanoate transport via proton symport
   Myristic acid [extracellular space] + H+ [extracellular space] <=> H+ [cytosol] + Myristic acid [cytosol]
   Genes: bin_48.peg.2285

67. cobalt (Co+2) transport via diffusion (extracellular to periplasm)
   Co2+ [cytosol] <=> Co2+ [extracellular space]
   Genes: bin_48.peg.1219

68. Guanosine ion-coupled transport
   Guanosine [extracellular space] + H+ [extracellular space] <=> H+ [cytosol] + Guanosine [cytosol]
   Genes: bin_48.peg.3013

69. L-methionine S-oxide transport via ABC system
   L-Methionine S-oxide [extracellular space] + H2O [cytosol] + ATP [cytosol] => ADP [cytosol] + Phosphate [cytosol] + H+ [cytosol] + L-Methionine S-oxide [cytosol]
   Genes: bin_48.peg.3627 and bin_48.peg.1049 and bin_48.peg.1048

70. chloride (Cl-1) transport via diffusion (extracellular to periplasm)
   Cl- [cytosol] <=> Cl- [extracellular space]
   Genes: bin_48.peg.3113 or bin_48.peg.3113

71. Mercury (Hg+2) ABC transporter (periplasm)
   Hg2+ [cytosol] + H2O [cytosol] + ATP [cytosol] => Hg2+ [extracellular space] + ADP [cytosol] + Phosphate [cytosol] + H+ [cytosol]
   Genes: bin_48.peg.320

72. nitrate transport in via proton symport
   Nitrate [extracellular space] + H+ [extracellular space] <=> H+ [cytosol] + Nitrate [cytosol]
   Genes: bin_48.peg.2725 or bin_48.peg.2717 or bin_48.peg.2725

73. Nitrate reductase (Ubiquinol-8) (periplasm), EC 1.7.99.4
   2 H+ [cytosol] + Nitrate [cytosol] + Ubiquinol-8 [cytosol] => H2O [cytosol] + 2 H+ [extracellular space] + Nitrite [cytosol] + Ubiquinone-8 [cytosol]
   Genes: bin_48.peg.2721 or (bin_48.peg.2728 and bin_48.peg.2727 and bin_48.peg.2729 and bin_48.peg.2726)

74. Nitrate reductase (Menaquinol-8)
   H+ [extracellular space] + Nitrate [cytosol] + Menaquinol 8 [cytosol] => H2O [cytosol] + Nitrite [cytosol] + Menaquinone 8 [cytosol]

75. phosphate transport in/out via three Na+ symporter, EC 2.A.58.-.-
   Phosphate [extracellular space] + 3 Na+ [extracellular space] <=> Phosphate [cytosol] + 3 Na+ [cytosol]
   Genes: bin_48.peg.2268

76. cytochrome oxidase bd (menaquinol-8: 2 protons) (periplasm)
   0.5 O2 [cytosol] + 2 H+ [cytosol] + Menaquinol 8 [cytosol] => H2O [cytosol] + 2 H+ [extracellular space] + Menaquinone 8 [cytosol]
   Genes: bin_48.peg.1680 or bin_48.peg.1229 or bin_48.peg.2147 or bin_48.peg.2149 or bin_48.peg.1228 or bin_48.peg.1681 or bin_48.peg.399 or bin_48.peg.2150 or bin_48.peg.2148

77. L-fucose transport via proton symport
   L-Fucose [extracellular space] + H+ [extracellular space] <=> L-Fucose [cytosol] + H+ [cytosol]
   Genes: bin_48.peg.1333

78. cytochrome-c oxidase (H+/e- = 2), EC 1.9.3.1
   0.5 O2 [cytosol] + 6 H+ [cytosol] + 2 Cytochrome c2+ [cytosol] => H2O [cytosol] + 4 H+ [extracellular space] + 2 Cytochrome c3+ [cytosol]
   Genes: bin_48.peg.2280 and bin_48.peg.2281 and bin_48.peg.2278

79. thiosulfate transport via ABC system, EC 3.6.3.25, 7.3.2.d
   H2S2O3 [extracellular space] + H2O [cytosol] + ATP [cytosol] => ADP [cytosol] + Phosphate [cytosol] + H+ [cytosol] + H2S2O3 [cytosol]
   Genes: bin_48.peg.652 or bin_48.peg.655

80. potassium transport out via proton antiport, EC 2.A.37.-.-
   H+ [extracellular space] + K+ [cytosol] <=> H+ [cytosol] + K+ [extracellular space]
   Genes: bin_48.peg.2289

81. choline transport via proton symport (periplasm)
   Choline [extracellular space] + H+ [extracellular space] <=> H+ [cytosol] + Choline [cytosol]
   Genes: bin_48.peg.820

82. Octadecanoate transport via proton symport
   ocdca [extracellular space] + H+ [extracellular space] <=> H+ [cytosol] + ocdca [cytosol]
   Genes: bin_48.peg.2285

83. Potassium uptake, EC 1.A.1.-.-
   K+ [extracellular space] <=> K+ [cytosol]
   Genes: bin_48.peg.330

84. adenine transport in via proton symport
   Adenine [extracellular space] + H+ [extracellular space] <=> H+ [cytosol] + Adenine [cytosol]
   Genes: bin_48.peg.3013

85. ATP phosphohydrolase (ferric-ion-transporting), EC 3.6.3.30, 7.2.2.e
   fe3 [extracellular space] + H2O [cytosol] + ATP [cytosol] => ADP [cytosol] + Phosphate [cytosol] + H+ [cytosol] + fe3 [cytosol]

86. O2 transport via diffusion
   O2 [extracellular space] <=> O2 [cytosol]

87. Methanol diffusion
   Methanol [extracellular space] <=> Methanol [cytosol]

88. CO2 transporter via diffusion
   CO2 [extracellular space] <=> CO2 [cytosol]

89. Glycogen transport via proton symport
   H+ [extracellular space] + Glycogen [extracellular space] => Glycogen [cytosol] + H+ [cytosol]

90. calcium transport in/out via proton antiporter, EC 2.A.19.-.-
   Ca2+ [extracellular space] + H+ [cytosol] => Ca2+ [cytosol] + H+ [extracellular space]

91. Trimetaphosphate transport in via proton symport
   H+ [extracellular space] + Thiamine phosphate [extracellular space] => H+ [cytosol] + Thiamine phosphate [cytosol]

92. ABC-type manganese permease complex, EC 3.6.3.35, 3.A.1.15.-, 7.2.2.c
   H2O [cytosol] + ATP [cytosol] + Mn2+ [extracellular space] => ADP [cytosol] + Phosphate [cytosol] + Mn2+ [cytosol] + H+ [cytosol]

93. Copper transport via ABC system
   Cu2+ [extracellular space] + H2O [cytosol] + ATP [cytosol] => Cu2+ [cytosol] + ADP [cytosol] + Phosphate [cytosol] + H+ [cytosol]
   Genes: bin_48.peg.2192 or bin_48.peg.3032 or bin_48.peg.320

94. Copper-transporting ATPase, EC 3.6.3.-, 3.6.3.4, 3.A.3.-.-
   H2O [cytosol] + ATP [cytosol] + Cu2+ [cytosol] => ADP [cytosol] + Phosphate [cytosol] + Cu2+ [extracellular space] + H+ [cytosol]
   Genes: bin_48.peg.2192 or bin_48.peg.3032 or bin_48.peg.320

95. L-lysine transport in via proton symport (periplasm)
   L-Lysine [extracellular space] + H+ [extracellular space] <=> L-Lysine [cytosol] + H+ [cytosol]
   Genes: bin_48.peg.86

96. L-lysine transport out via proton antiport reversible
   L-Lysine [cytosol] + H+ [extracellular space] <=> L-Lysine [extracellular space] + H+ [cytosol]
   Genes: bin_48.peg.2373

97. L-proline transport via diffusion (extracellular to periplasm)
   L-Proline [cytosol] <=> L-Proline [extracellular space]
   Genes: bin_48.peg.27

98. L-proline transport in via proton symport
   H+ [extracellular space] + L-Proline [extracellular space] <=> H+ [cytosol] + L-Proline [cytosol]
   Genes: bin_48.peg.27

99. magnesium transport in/out via permease (no H+), EC 1.A.35.-.-
   Mg [cytosol] <=> Mg [extracellular space]
   Genes: bin_48.peg.1219

100. Mg2+-importing ATPase, EC 3.6.3.2, 7.2.2.m
   H2O [cytosol] + ATP [cytosol] + Mg [extracellular space] => ADP [cytosol] + Phosphate [cytosol] + H+ [cytosol] + Mg [cytosol]

101. magnesium (Mg+2) transport in/out via proton antiport (periplasm)
   2 H+ [cytosol] + Mg [extracellular space] => 2 H+ [extracellular space] + Mg [cytosol]

Subsystem: Transport